One subsystem of Gut microbiome atlas model msp_0021, a genome-scale metabolic model of Bacteroides xylanisolvens (metagenomic species pangenome msp_0021): 10 reactions.
The model file names no subsystems; reactions are grouped by the subsystem or pathway that their identifiers have in BiGG, VMH, KEGG or MetaCyc, so a group may be only a fragment of its pathway.

- FADH2 + (2E)-Hexadecenoyl-CoA -> FAD + Palmitoyl-CoA in the cytosol. Palmitoyl-CoA:oxygen 2-oxidoreductase (EC 1.3.3.6, 1.3.99.3, 1.3.99.13, 1.3.99.-), no gene assigned.
- (S)-3-Hydroxybutyryl-CoA <-> H2O + Crotonyl-CoA in the cytosol. (S)-3-Hydroxybutanoyl-CoA hydro-lyase (EC 4.2.1.17), no gene assigned.
- Crotonyl-CoA + FADH2 -> FAD + Butyryl-CoA in the cytosol. Butanoyl-CoA:oxygen 2-oxidoreductase (EC 1.3.3.6, 1.3.99.2, 1.3.99.3, 1.3.99.-), no gene assigned.
- FADH2 + (2E)-Octenoyl-CoA -> FAD + Octanoyl-CoA in the cytosol. Octanoyl-CoA:oxygen 2-oxidoreductase (EC 1.3.3.6, 1.3.99.3, 1.3.99.13, 1.3.99.-), no gene assigned.
- FADH2 + (2E)-Dodecenoyl-CoA -> FAD + Lauroyl-CoA in the cytosol. Lauroyl-CoA:(acceptor) 2,3-oxidoreductase (EC 1.3.3.6, 1.3.99.3, 1.3.99.13, 1.3.99.-), no gene assigned.
- FADH2 + (2E)-Tetradecenoyl-CoA -> FAD + Myristoyl-CoA in the cytosol. Tetradecanoyl-CoA:(acceptor) 2,3-oxidoreductase (EC 1.3.3.6, 1.3.99.3, 1.3.99.13, 1.3.99.-), no gene assigned.
- FADH2 + (2E)-Hexenoyl-CoA -> FAD + Hexanoyl-CoA in the cytosol. Hexanoyl-CoA:(acceptor) 2,3-oxidoreductase (EC 1.3.3.6, 1.3.99.2, 1.3.99.3, 1.3.99.13, 1.3.99.-), no gene assigned.
- FADH2 + (2E)-Decenoyl-CoA -> FAD + Decanoyl-CoA in the cytosol. Decanoyl-CoA:(acceptor) 2,3-oxidoreductase (EC 1.3.3.6, 1.3.99.3, 1.3.99.13, 1.3.99.-), no gene assigned.
- NADH + H+ + RCHO -> NAD + 1-Alcohol in the cytosol. primary_alcohol:NAD+ oxidoreductase (EC 1.1.1.1, 1.1.1.71), no gene assigned.
- NAD + Reduced rubredoxin <-> NADH + H+ + Oxidized rubredoxin in the cytosol. Rubredoxin:NAD+ oxidoreductase (EC 1.18.1.1, 1.18.1.4), no gene assigned.

Subsystem: Fatty Acid Degradation